One subsystem of Path2Models BMID000000142057, a genome-scale metabolic model of Propionibacterium acnes 6609: 16 reactions and 20 genes.
The model assigns no subsystems; reactions are grouped by the KEGG pathway of their KEGG reaction, so a group may be only a fragment of its pathway. Arrows are two-way because the pipeline did not curate directions.

1. isocitrate hydro-lyase (cis-aconitate-forming), EC 4.2.1.3
   H2O + cis-aconitate(3-) ⇌ isocitrate(3-)  (intracellular)
   Genes: TIB1ST10_05445
   KEGG R01900

2. citrate hydro-lyase (cis-aconitate-forming), EC 4.2.1.3, 4.2.1.4
   H2O + cis-aconitate(3-) ⇌ citrate  (intracellular)
   Genes: TIB1ST10_05445
   KEGG R01325

3. acetyl-CoA:oxaloacetate C-acetyltransferase (thioester-hydrolysing), EC 2.3.3.1, 2.3.3.3, 4.1.3.7
   H2O + acetyl-CoA(4-) + oxaloacetate ⇌ H(+) + CoA + citrate  (intracellular)
   Genes: TIB1ST10_07315 or TIB1ST10_11580 or TIB1ST10_09790
   KEGG R00351

4. L-Glutamate:ammonia ligase (ADP-forming), EC 6.3.1.2
   H(+) + L-glutamine zwitterion + ADP + phosphate ⇌ NH4(+) + ATP + L-glutamate  (intracellular)
   Genes: TIB1ST10_03420 or TIB1ST10_03455
   KEGG R00253

5. glycine synthase, EC 1.4.4.2, 1.8.1.4, 2.1.2.10
   glycine + (6S)-5,6,7,8-tetrahydrofolate + NAD(+) ⇌ NADH(2-) + CO(2) + NH4(+) + (6R)-5,10-methylenetetrahydrofolate  (intracellular)
   Genes: TIB1ST10_03845 or TIB1ST10_05560 or TIB1ST10_03850
   KEGG R01221

6. 5,10-Methylenetetrahydrofolate:glycine hydroxymethyltransferase, EC 2.1.2.1
   (6R)-5,10-methylenetetrahydrofolate + H2O + glycine ⇌ L-serine + (6S)-5,6,7,8-tetrahydrofolate  (intracellular)
   Genes: TIB1ST10_01890 or TIB1ST10_03850
   KEGG R00945

7. L-Serine:glyoxylate aminotransferase, EC 2.6.1.45
   L-serine + glyoxylate ⇌ glycine + 3-hydroxypyruvate  (intracellular)
   Genes: TIB1ST10_01890
   KEGG R00588

8. 10-Formyltetrahydrofolate amidohydrolase, EC 3.5.1.10
   H2O + 10-formyltetrahydrofolate(2-) ⇌ H(+) + formate + (6S)-5,6,7,8-tetrahydrofolate  (intracellular)
   Genes: TIB1ST10_08940
   KEGG R00944

9. (S)-malate:NAD+ oxidoreductase, EC 1.1.1.299, 1.1.1.37, 1.1.1.38
   H(+) + NADH(2-) + oxaloacetate ⇌ NAD(+) + (S)-malate  (intracellular)
   Genes: TIB1ST10_08945
   KEGG R00342

10. ATP:(R)-glycerate 3-phosphotransferase, EC 2.7.1.31
   H(+) + 3-phospho-D-glycerate + ADP ⇌ D-glycerate + ATP  (intracellular)
   Genes: TIB1ST10_11710
   KEGG R01514

11. (R)-Methylmalonyl-CoA CoA-carbonylmutase, EC 5.4.99.2
   succinyl-CoA(5-) ⇌ (R)-methylmalonyl-CoA(5-)  (intracellular)
   Genes: TIB1ST10_03080 or TIB1ST10_03085
   KEGG R00833

12. Methylmalonyl-CoA epimerase, EC 5.1.99.1
   (R)-methylmalonyl-CoA(5-) ⇌ (S)-methylmalonyl-CoA(5-)  (intracellular)
   Genes: TIB1ST10_05670
   KEGG R02765

13. Propanoyl-CoA:carbon-dioxide ligase (ADP-forming), EC 6.4.1.3
   H(+) + (S)-methylmalonyl-CoA(5-) + ADP + phosphate ⇌ ATP + bicarbonate + propionyl-CoA(4-)  (intracellular)
   Genes: TIB1ST10_08770
   KEGG R01859

14. 4-hydroxy-2-oxoglutarate glyoxylate-lyase (pyruvate-forming), EC 4.1.1.3, 4.1.2.14, 4.1.3.16
   pyruvate + glyoxylate ⇌ 4-hydroxy-2-oxoglutarate(2-)  (intracellular)
   Genes: TIB1ST10_01900 or TIB1ST10_10850
   KEGG R00470

15. hydrogen-peroxide:hydrogen-peroxide oxidoreductase, EC 1.11.1.21, 1.11.1.6
   2 H2O + dioxygen ⇌ 2 hydrogen peroxide  (intracellular)
   Genes: TIB1ST10_00500
   KEGG R00009

16. (2S)-ethylmalonyl-CoA epimerase, EC 5.1.99.1
   (2S)-ethylmalonyl-CoA ⇌ (S)-ethylmalonyl-CoA  (intracellular)
   Genes: TIB1ST10_05670
   KEGG R09979

Genes: TIB1ST10_05445, TIB1ST10_07315, TIB1ST10_11580, TIB1ST10_09790, TIB1ST10_08945, TIB1ST10_03420, TIB1ST10_03455, TIB1ST10_11710, TIB1ST10_01890, TIB1ST10_03850, TIB1ST10_03080, TIB1ST10_03085, TIB1ST10_05670, TIB1ST10_08770, TIB1ST10_01900, TIB1ST10_10850, TIB1ST10_08940, TIB1ST10_03845, TIB1ST10_05560, TIB1ST10_00500

Subsystem: Glyoxylate and dicarboxylate metabolism